Glutamate metabolism in Lactobacillus acidipiscis DSM 15836
Subsystem of AGORA2 Lactobacillus acidipiscis DSM 15836, a genome-scale metabolic model of Lactobacillus acidipiscis DSM 15836, version 2.01. It holds 3 reactions and 3 genes.
Reactions are grouped by the subsystem they have in other AGORA2 strains.

reaction | equation | compartment | EC | gene rule | PMID
GLUR: glutamate racemase | D-Glutamate <=> L-glutamate | cytoplasm | 5.1.1.3 | FC65_RS01210 | -
GLNS: Glutamine Synthetase | ATP + L-glutamate + Ammonium => ADP + L-glutamine + H+ + phosphate | cytoplasm | 6.3.1.2 | FC65_RS00235 | -
GLUDy: glutamate dehydrogenase (NADP) | L-glutamate + H2O + NADP+ <=> 2-Oxoglutarate + H+ + NADPH + Ammonium | cytoplasm | 1.4.1.4 | FC65_RS01510 | -